# Other glycan degradation - Clostridium perfringens SM101
KEGG pathway cpr00511
Organism: Clostridium perfringens SM101 (Prokaryotes > Bacteria > Clostridia > Clostridium)
The steps and any description are KEGG's general ones. This genome's genes are matched to them by orthology.
Class: Metabolism > Glycan biosynthesis and metabolism

[Genes]
  nanH (CPR_0877): exo-alpha-sialidase [K01186; EC 3.2.1.18]
  CPR_0750: beta-galactosidase [K01190; EC 3.2.1.23]
  CPR_0815: glycosyl hydrolase, family 2 [K01190; EC 3.2.1.23]
  CPR_0959: glycosyl hydrolase, family 20 [K12373; EC 3.2.1.52]
  CPR_0841: glycosyl hydrolase, family 38 [K01191; EC 3.2.1.24]
  CPR_2049: putative alpha-mannosidase [K01191; EC 3.2.1.24]
  CPR_1843: FucA [K01206; EC 3.2.1.51]
